One subsystem of AGORA2 Escherichia coli chi7122, a genome-scale metabolic model of Escherichia coli chi7122, version 2.01: 21 reactions and 24 genes.

1. Lysine biosynthesis AAA pathway 2/AcetylCoA to Lysine
   N2-Acetyl-L-aminoadipyl-delta-phosphate + NADPH → N2-Acetyl-L-aminoadipate semialdehyde + NADP+ + phosphate  (cytosol)
   Genes: WP_001289163.1 or WP_000799956.1 or BN16_RS04850

2. N2-(D-1-carboxylethyl)-L-lysine:NADP+ oxidoreductase (L-lysine-forming)
   H2O + Lysopine + NADP+ ⇌ H+ + L-lysine + NADPH + Pyruvate  (cytosol)
   Genes: BN16_RS19685 or WP_001295331.1

3. Lysine 2,3-aminomutase (EC 5.4.3.2)
   L-lysine ⇌ (3S)-3,6-Diaminohexanoate  (cytosol)
   Genes: BN16_RS01375

4. lysine decarboxylase, EC 4.1.1.18
   H+ + L-lysine → 1,5-Diaminopentane + CO2  (cytosol)
   Genes: (WP_000978647.1 or WP_001295380.1) or BN16_RS01440 or BN16_RS20530

5. Cadaverine aminotranferase
   1,5-Diaminopentane + 2-Oxoglutarate → L-glutamate + H2O + H+ + Piperideine  (cytosol)

6. 5-aminopentanoate:2-oxoglutarate aminotransferase, EC 2.6.1.48
   5-Aminopentanoate + 2-Oxoglutarate ⇌ L-glutamate + 5-Oxopentanoate  (cytosol)

7. succinyldiaminopimelate transaminase, EC 2.6.1.17
   2-Oxoglutarate + N-Succinyl-LL-2,6-diaminoheptanedioate ⇌ L-glutamate + N-Succinyl-2-L-amino-6-oxoheptanedioate  (cytosol)
   Genes: 475609.3.3539_8.peg

8. glutarate-semialdehyde:NAD+ oxidoreductase, EC 1.2.1.20
   H2O + NAD+ + 5-Oxopentanoate ⇌ Glutarate + 2 H+ + NADH  (cytosol)

9. glutaryl-CoA synthetase, EC 6.2.1.6
   ATP + CoA + Glutarate → ADP + glutaryl-CoA(5-) + phosphate  (cytosol)

10. Piperideine dehydrogenase, EC 1.5.1
   2 H2O + NAD+ + Piperideine → 5-Aminopentanoate + H+ + NADH  (cytosol)

11. Lysine racemase
   L-lysine ⇌ D-lysine  (cytosol)
   Genes: BN16_RS10270 or BN16_RS02905

12. D-2,6-Diaminohexanoic acid 5,6-aminomutase
   D-lysine ⇌ 2,5-Diaminohexanoate  (cytosol)
   Genes: WP_000045304.1

13. 4-hydroxy-tetrahydrodipicolinate synthase
   L-Aspartate 4-semialdehyde + Pyruvate ⇌ 4-hydroxy-tetrahydrodipicolinate + H2O + H+  (cytosol)
   Genes: 475609.3.2627.peg

14. 4-hydroxy-tetrahydrodipicolinate reductase
   4-hydroxy-tetrahydrodipicolinate + H+ + NADH ⇌ H2O + NAD+ + 2,3,4,5-Tetrahydrodipicolinate  (cytosol)
   Genes: 475609.3.26.peg

15. tetrahydrodipicolinate succinylase, EC 2.3.1.117
   H2O + Succinyl-CoA + 2,3,4,5-Tetrahydrodipicolinate → CoA + N-Succinyl-2-L-amino-6-oxoheptanedioate  (cytosol)
   Genes: 475609.3.166.peg

16. N-acetyl-L,L-diaminopimelate deacetylase, EC 3.5.1.47
   H2O + N6-Acetyl-LL-2,6-diaminoheptanedioate ⇌ LL-2,6-Diaminoheptanedioate + Acetate  (cytosol)
   Genes: 475609.3.4002_17.peg

17. diaminopimelate epimerase, EC 5.1.1.7
   LL-2,6-Diaminoheptanedioate ⇌ meso-2,6-Diaminoheptanedioate  (cytosol)
   Genes: WP_001160654.1 or BN16_RS03075

18. diaminopimelate decarboxylase, EC 4.1.1.20
   meso-2,6-Diaminoheptanedioate + H+ → CO2 + L-lysine  (cytosol)
   Genes: 475609.3.2246_21.peg or 475609.3.4016_22.peg

19. HMR 6975, EC 2.1.1.43
   S-Adenosyl-L-methionine + Peptidyl-L-lysine → Protein N6-Methyl-L-Lysine + S-Adenosyl-L-homocysteine  (cytosol)
   Genes: BN16_RS10780

20. S-Adenosyl-L-Methionine:Cytochrome-C-L-Lysine N6-Methyltransferase, EC 2.1.1.43
   Protein N6-Methyl-L-Lysine + S-Adenosyl-L-methionine → Protein N6,N6-dimethyl-L-lysine + S-Adenosyl-L-homocysteine  (cytosol)
   Genes: BN16_RS10780

21. succinyl-diaminopimelate desuccinylase, EC 3.5.1.18
   H2O + N-Succinyl-LL-2,6-diaminoheptanedioate → LL-2,6-Diaminoheptanedioate + Succinate  (cytosol)
   Genes: 475609.3.2618.peg

Genes: 475609.3.26.peg, 475609.3.2627.peg, WP_001289163.1, WP_000799956.1, BN16_RS04850, BN16_RS19685, WP_001295331.1, WP_000045304.1, 475609.3.4002_17.peg, 475609.3.2246_21.peg, 475609.3.4016_22.peg, WP_001160654.1, BN16_RS03075, BN16_RS10780, BN16_RS01375, WP_000978647.1, WP_001295380.1, BN16_RS01440, BN16_RS20530, BN16_RS10270, BN16_RS02905, 475609.3.2618.peg, 475609.3.3539_8.peg, 475609.3.166.peg

Subsystem: Lysine metabolism